One subsystem of AGORA2 Staphylococcus aureus M1062, a genome-scale metabolic model of Staphylococcus aureus M1062, version 2.01: 9 reactions and 8 genes.

1. acetyl-CoA C-acyltransferase (butanoyl-CoA) (r), EC 2.3.1.16
   Acetyl-CoA + Butanoyl-CoA ⇌ 3-Oxohexanoyl-CoA + Coenzyme A  (cytosol)
   Genes: (WUY_RS04915 or WUY_RS06555 or WUY_RS05515) or (WUY_RS05515 or WUY_RS06555)

2. acetyl-CoA C-acyltransferase (hexanoyl-CoA) (r), EC 2.3.1.16
   Acetyl-CoA + Hexanoyl-CoA (n-C6:0CoA) ⇌ 3-Oxooctanoyl-CoA + Coenzyme A  (cytosol)
   Genes: WUY_RS05515 or WUY_RS04915 or WUY_RS06555

3. acetyl-CoA C-acyltransferase (octanoyl-CoA) (r), EC 2.3.1.16
   Acetyl-CoA + Octanoyl-CoA (n-C8:0CoA) ⇌ 3-Oxodecanoyl-CoA + Coenzyme A  (cytosol)
   Genes: WUY_RS05515 or WUY_RS06555 or WUY_RS04915

4. acetyl-CoA C-acyltransferase (decanoyl-CoA) (r), EC 2.3.1.16
   Acetyl-CoA + Decanoyl-CoA (n-C10:0CoA) ⇌ 3-Oxododecanoyl-CoA + Coenzyme A  (cytosol)
   Genes: WUY_RS04915 or WUY_RS06555 or WUY_RS05515

5. acetyl-CoA C-acyltransferase (dodecanoyl-CoA) (r), EC 2.3.1.16
   Acetyl-CoA + Dodecanoyl-CoA (n-C12:0CoA) ⇌ 3-Oxotetradecanoyl-CoA + Coenzyme A  (cytosol)
   Genes: WUY_RS06555 or WUY_RS04915 or WUY_RS05515

6. acetyl-CoA C-acyltransferase (tetradecanoyl-CoA) (r), EC 2.3.1.16
   Acetyl-CoA + Tetradecanoyl-CoA (n-C14:0CoA) ⇌ 3-oxopalmitoyl-CoA(4-) + Coenzyme A  (cytosol)
   Genes: WUY_RS06555 or WUY_RS04915 or WUY_RS05515

7. Acetyl Coenzyme A Carboxylase, EC 6.4.1.2
   Acetyl-CoA + ATP + Bicarbonate → ADP + proton + Malonyl-CoA + hydrogenphosphate  (cytosol)
   Genes: WUY_RS11405 or WUY_RS11410

8. Malonyl Coenzyme A-Acp Transacylase, EC 2.3.1.85
   acyl carrier protein + Malonyl-CoA ⇌ Coenzyme A + Malonyl-[acyl-carrier protein]  (cytosol)
   Genes: WUY_RS09560

9. Acetyl Coenzyme A Acp Transacylase, EC 2.3.1.38
   acyl carrier protein + Acetyl-CoA ⇌ Acetyl-ACP + Coenzyme A  (cytosol)
   Genes: WUY_RS08345 and WUY_RS08340

Subsystem: Fatty acid oxidation